Organism: Mus musculus
Category: Metabolic

## Summary
A triglyceride (TG, triacylglycerol, TAG, or triacylglyceride) is an ester derived from glycerol and three fatty acids. Triglycerides are the main constituents of body fat in humans and other animals, as well as vegetable fat. They are also present in the blood to enable the bidirectional transference of adipose fat and blood glucose from the liver, and are a major component of human skin oils (Wikipedia). De novo biosynthesis of triglycerides is also known as the phosphatidic acid pathway, and it is mainly associated with the liver and adipose tissue. All membrane-localized enzymes are coloured dark green in the image. First, dihydroxyacetone phosphate (or glycerone phosphate) from glycolysis is used by the cytosolic enzyme glycerol-3-phosphate dehydrogenase [NAD(+)] to synthesize sn-glycerol 3-phosphate. Second, the mitochondrial outer membrane enzyme glycerol-3-phosphate acyltransferase esterifies an acyl-group to the sn-1 position of sn-glycerol 3-phosphate to form 1-acyl-sn-glycerol 3-phosphate (lysophosphatidic acid or LPA). The next three steps are localized to the endoplasmic reticulum membrane. The enzyme 1-acyl-sn-glycerol-3-phosphate acyltransferase converts LPA into phosphatidic acid (1,2-diacyl-sn-glycerol 3-phosphate) by esterifying an acyl-group to the sn-2 position of the glycerol backbone. Next, magnesium-dependent phosphatidate phosphatase catalyzes the conversion of phosphatidic acid into diacylglycerol. Last, the enzyme diacylglycerol O-acyltransferase synthesizes triacylglycerol from diacylglycerol and a fatty acyl-CoA.

## Proteins
Diacylglycerol O-acyltransferase 1 (Dgat1, Q9Z2A7); Glycerol-3-phosphate acyltransferase 1, mitochondrial (Gpam, Q61586); Phosphatidate phosphatase LPIN1 (Lpin1, Q91ZP3); 1-acyl-sn-glycerol-3-phosphate acyltransferase beta (Agpat2, Q8K3K7); Glycerol-3-phosphate dehydrogenase [NAD(+)], cytoplasmic (Gpd1, P13707)

## Metabolites
Anteisoheneicosanoyl-CoA; Coenzyme A; DG(a-21:0/i-15:0/0:0); Dihydroxyacetone phosphate; Glycerol 3-phosphate; Hydrogen Ion; Isoheptadecanoyl-CoA; Isopentadecanoyl-CoA; LPA(a-21:0/0:0); NAD; NADH; PA(a-21:0/i-15:0); Phosphate; TG(a-21:0/i-15:0/i-17:0); Water

## Steps
1. NADH + Dihydroxyacetone phosphate + Hydrogen Ion => NAD + Glycerol 3-phosphate; enzyme: Glycerol-3-phosphate dehydrogenase [NAD(+)], cytoplasmic (Gpd1)
2. Anteisoheneicosanoyl-CoA + Glycerol 3-phosphate => Coenzyme A + LPA(a-21:0/0:0); enzyme: Glycerol-3-phosphate acyltransferase 1, mitochondrial (Gpam)
3. Transport: LPA(a-21:0/0:0) [Mitochondrial Outer Membrane] => LPA(a-21:0/0:0) [Endoplasmic Reticulum Membrane]
4. Isopentadecanoyl-CoA + LPA(a-21:0/0:0) => Coenzyme A + PA(a-21:0/i-15:0); enzyme: 1-acyl-sn-glycerol-3-phosphate acyltransferase beta (Agpat2)
5. PA(a-21:0/i-15:0) + Water => DG(a-21:0/i-15:0/0:0) + Phosphate; enzyme: Phosphatidate phosphatase LPIN1 (Lpin1)
6. Isoheptadecanoyl-CoA + DG(a-21:0/i-15:0/0:0) => Coenzyme A + TG(a-21:0/i-15:0/i-17:0); enzyme: Diacylglycerol O-acyltransferase 1 (Dgat1)

## Linked pathways
Glycolysis via Dihydroxyacetone phosphate

Pathway: De Novo Triacylglycerol Biosynthesis TG(a-21:0/i-15:0/i-17:0) (SMP0103311, PW104351)